One subsystem of Path2Models BMID000000140505, a genome-scale metabolic model of Escherichia coli (strain B / REL606): 13 reactions and 18 genes.
The model assigns no subsystems; reactions are grouped by the KEGG pathway of their KEGG reaction, so a group may be only a fragment of its pathway. Arrows are two-way because the pipeline did not curate directions.

- L-cysteine zwitterion + [Enzyme]-cysteine <=> L-alanine zwitterion + [Enzyme]-S-sulfanylcysteine in the intracellular. L-cysteine:[ThiI] sulfurtransferase (EC 2.8.1.7), encoded by ECB_01649 or ECB_02422.
- [Enzyme]-S-sulfanylcysteine + C15813 <=> C15814 in the intracellular. R07461, encoded by ECB_00371.
- H(+) + ADP + 4-methyl-5-(2-phosphonatooxyethyl)thiazole(2-) <=> ATP + 5-(2-hydroxyethyl)-4-methylthiazole in the intracellular. ATP:4-methyl-5-(2-hydroxyethyl)-thiazole 2-phosphotransferase (EC 2.7.1.50), encoded by ECB_02032 or MetaCyc_GCQD_2239_MONOMER.
- 2-Methyl-4-amino-5-hydroxymethylpyrimidine diphosphate + ADP <=> ATP + 4-amino-2-methyl-5-phosphonatomethylpyrimidine(2-) in the intracellular. ATP:4-amino-2-methyl-5-phosphomethylpyrimidine phosphotransferase (EC 2.7.4.7), encoded by ECB_02031 or MetaCyc_GCQD_2238_MONOMER.
- H(+) + ADP + 4-amino-2-methyl-5-phosphonatomethylpyrimidine(2-) <=> ATP + 4-amino-5-hydroxymethyl-2-methylpyrimidine in the intracellular. ATP:4-amino-5-hydroxymethyl-2-methylpyrimidine 5-phosphotransferase (EC 2.7.1.49), encoded by ECB_02031 or MetaCyc_GCQD_2238_MONOMER or MetaCyc_GCQD_2532_MONOMER.
- 4-amino-5-hydroxymethyl-2-methylpyrimidine <=> 5-amino-1-(5-phosphonato-D-ribosyl)imidazol-3-ium in the intracellular. R03472, encoded by ECB_03871.
- H(+) + 2-Methyl-4-amino-5-hydroxymethylpyrimidine diphosphate + 4-methyl-5-(2-phosphonatooxyethyl)thiazole(2-) <=> diphosphate(3-) + thiamine(1+) monophosphate(2-) in the intracellular. 2-methyl-4-amino-5-hydroxymethylpyrimidine-diphosphate:4-methyl-5-(2-phosphoethyl)-thiazole 2-methyl-4-aminopyridine-5-methenyltransferase (EC 2.5.1.3), encoded by ECB_03870 or MetaCyc_GCQD_4127_MONOMER.
- diphosphate(3-) + C15813 <=> C15810 + ATP in the intracellular. ATP:[ThiS] adenylyltransferase (EC 2.7.7.73), encoded by ECB_03869.
- ATP + thiamine(1+) monophosphate(2-) <=> ADP + Thiamine diphosphate in the intracellular. ATP:thiamin-phosphate phosphotransferase (EC 2.7.4.16), encoded by ECB_00365 or MetaCyc_GCQD_551_MONOMER.
- H2O + Thiamine diphosphate <=> H(+) + thiamine(1+) monophosphate(2-) + phosphate in the intracellular. Thiamin diphosphate phosphohydrolase (EC 3.6.1.15), encoded by ECB_00365 or MetaCyc_GCQD_1332_MONOMER.
- H(+) + thiamine(1+) monophosphate(2-) + ADP <=> ATP + Thiamine in the intracellular. ATP:thiamine phosphotransferase (EC 2.7.1.89), encoded by ECB_01102.
- H2O + thiamine(1+) monophosphate(2-) <=> phosphate + Thiamine in the intracellular. thiamin monophosphate phosphohydrolase (EC 3.1.3.-), encoded by ECB_01102.
- H(+) + pyruvate + D-glyceraldehyde 3-phosphate <=> CO(2) + 1-deoxy-D-xylulose 5-phosphate(2-) in the intracellular. 1-Deoxy-D-xylulose-5-phosphate pyruvate-lyase (carboxylating) (EC 2.2.1.7), encoded by ECB_00368 or MetaCyc_GCQD_554_MONOMER.

Subsystem: Thiamine metabolism